Citrate cycle (TCA cycle) in Lactobacillus amylovorus (strain GRL 1112)
Subsystem of Path2Models BMID000000141700, a genome-scale metabolic model of Lactobacillus amylovorus (strain GRL 1112). It holds 11 reactions and 8 genes.
The model assigns no subsystems; reactions are grouped by the KEGG pathway of their KEGG reaction, so a group may be only a fragment of its pathway. Arrows are two-way because the pipeline did not curate directions.

1. Succinate:ubiquinone oxidoreductase (MNXR35686_i), EC 1.3.5.1
   succinate(2-) + Ubiquinone <-> Ubiquinol + fumarate(2-)  (intracellular)
   Genes: LA2_00360 or LA2_04740

2. (S)-malate hydro-lyase (fumarate-forming) (MNXR2338_i), EC 4.2.1.2
   H2O + fumarate(2-) <-> (S)-malate  (intracellular)
   Genes: LA2_04735 or MetaCyc_GI0Z_973_MONOMER

3. (S)-malate:NAD+ oxidoreductase (MNXR3464_i), EC 1.1.1.299, 1.1.1.37, 1.1.1.38
   H(+) + NADH(2-) + oxaloacetate <-> NAD(+) + (S)-malate  (intracellular)
   Genes: MetaCyc_GI0Z_975_MONOMER

4. oxalosuccinate carboxy-lyase (2-oxoglutarate-forming) (MNXR5404_i), EC 1.1.1.41, 1.1.1.42, 4.1.1.-
   H(+) + oxalatosuccinate(3-) <-> CO(2) + 2-oxoglutarate  (intracellular)

5. ATP:oxaloacetate carboxy-lyase (transphosphorylating;phosphoenolpyruvate-forming) (MNXR4383_i), EC 4.1.1.49
   CO(2) + ADP + phosphoenolpyruvate <-> ATP + oxaloacetate  (intracellular)
   Genes: LA2_02495 or LA2_06170 or MetaCyc_GI0Z_527_MONOMER

6. GTP:oxaloacetate carboxy-lyase (adding GTP;phosphoenolpyruvate-forming) (MNXR55831_i), EC 4.1.1.32
   H(+) + oxaloacetate + GTP <-> CO(2) + GDP(2-) + phosphoenolpyruvate  (intracellular)
   Genes: LA2_02495 or LA2_06170

7. ITP:oxaloacetate carboxy-lyase (adding ITP; phosphoenolpyruvate-forming) (MNXR57656_i), EC 4.1.1.32, 4.1.1.49
   H(+) + CO(2) + phosphoenolpyruvate + IDP <-> ITP(3-) + oxaloacetate  (intracellular)
   Genes: LA2_02495 or LA2_06170

8. acetyl-CoA:oxaloacetate C-acetyltransferase (thioester-hydrolysing) (MNXR1298_i), EC 2.3.3.1, 2.3.3.3, 4.1.3.7
   H2O + acetyl-CoA(4-) + oxaloacetate <-> H(+) + CoA + citrate  (intracellular)

9. citrate hydro-lyase (cis-aconitate-forming) (MNXR443_i), EC 4.2.1.3, 4.2.1.4
   H2O + cis-aconitate(3-) <-> citrate  (intracellular)

10. pyruvate:ferredoxin 2-oxidoreductase (CoA-acetylating) (MNXR56605_i), EC 1.2.7.-, 1.2.7.1
   H(+) + CO(2) + reduced ferredoxin + acetyl-CoA(4-) <-> CoA + oxidized ferredoxin + pyruvate  (intracellular)

11. pyruvate:thiamin diphosphate acetaldehydetransferase (decarboxylating) (MNXR59103_i), EC 1.2.4.1, 2.2.1.6, 4.1.1.1
   H(+) + H(+) + pyruvate + Thiamine diphosphate <-> CO(2) + 2-Hydroxyethyl-ThPP  (intracellular)